Aromatic Compounds Degradation, Toluene Pathway in an organism or community that the file does not name
Subsystem of universal_model_io (krotlkpt/D_glgC_FBA), a genome-scale metabolic model of an organism or community that the file does not name. It holds 25 reactions.
The model file names no subsystems; reactions are grouped by the subsystem or pathway that their identifiers have in BiGG, VMH, KEGG or MetaCyc, so a group may be only a fragment of its pathway.

reaction | equation | compartment | EC | gene rule | PMID
Catechol 2 3 dioxygenase | Catechol + O2 → 2-Hydroxymuconate semialdehyde | cytosol | 1.13.11.2 | - | -
2 Hydroxymuconate semialdehyde | 2-Hydroxymuconate semialdehyde + H2O + NAD+ → 2-Hydroxymuconate + 3 H+ + NADH | cytosol | 1.2.1.85 | - | -
4 oxalocrotonate tautomerase | 2-Hydroxymuconate → 4-oxalocrotonate | cytosol | 5.3.2.6 | - | -
4 oxalocrotonate decarboxylase | H+ + 4-oxalocrotonate → CO2 + 2-Oxopent-4-enoate | cytosol | - | - | -
2 hydroxymuconic semi aldehyde | 2-Hydroxymuconate semialdehyde + H2O → Formate + 2 H+ + 2-Oxopent-4-enoate | cytosol | 3.7.1.9 | - | -
Toluene monooxygenase  pWW0 | H+ + M-Xylene + NADH + O2 → 3-methylbenzyl alcohol + H2O + NAD+ | cytosol | 1.14.13.-, 1.14.13. | - | -
Benzyl alcohol dehydrogenase | 3-methylbenzyl alcohol + NAD+ → 3-Methylbenzaldehyde + H+ + NADH | cytosol | 1.1.1.21, 1.1.1.90 | - | -
Benzaldehyde dehydrogenase | 3-Methylbenzaldehyde + H2O + NAD+ → 2 H+ + M-toluate + NADH | cytosol | 1.2.1.28, 1.2.1.3, 1.2.1.7 | - | -
Benzoate 1 2 dioxygenase | H+ + M-toluate + NADH + O2 → 1,2-Dihydroxy-3-methylcyclohexa-3,5-dienecarboxylate + NAD+ | cytosol | 1.14.12.-, 1.14.12.10 | - | -
1 2 dihydrodihydroxybenzoate dehydrogenase | 1,2-Dihydroxy-3-methylcyclohexa-3,5-dienecarboxylate + NAD+ → 3-Methylcatechol + CO2 + NADH | cytosol | 1.3.1.- | - | -
Catechol 2 3 dioxygenase  m xylene | 3-Methylcatechol + O2 → 2-Hydroxy-6-keto-2,4-heptadienoate + H+ | cytosol | 1.13.11.-, 1.13.11.2, 1.13.11.39 | - | -
2 hydroxymuconic semi aldehyde  m xylene | 2-Hydroxy-6-keto-2,4-heptadienoate + H2O → Acetate + H+ + 2-Oxopent-4-enoate | cytosol | 3.7.1, 3.7.1.- | - | -
Toluene monooxygenase  pWW0 | H+ + NADH + O2 + P-methyltoluene → 4-methylbenzyl alcohol + H2O + NAD+ | cytosol | 1.14.13.-, 1.14.13. | - | -
Benzyl alcohol dehydrogenase | 4-methylbenzyl alcohol + NAD+ → P-methylbenzaldehyde + H+ + NADH | cytosol | 1.1.1.21, 1.1.1.90 | - | -
Benzaldehyde dehydrogenase | P-methylbenzaldehyde + H2O + NAD+ → 2 H+ + NADH + P-toluate | cytosol | 1.2.1.28, 1.2.1.3, 1.2.1.7 | - | -
Benzoate 1 2 dioxygenase | H+ + NADH + O2 + P-toluate → Cis-1,2-Dihydroxy-4-methylcyclohexa-3,5-diene-1-carboxylate + NAD+ | cytosol | 1.14.12.-, 1.14.12.10 | - | -
1 2 dihydrodihydroxybenzoate dehydrogenase | Cis-1,2-Dihydroxy-4-methylcyclohexa-3,5-diene-1-carboxylate + NAD+ → 4-Methylcatechol + CO2 + NADH | cytosol | 1.3.1.67 | - | -
Catechol 2 3 dioxygenase | 4-Methylcatechol + O2 → H+ + 2-Hydroxy-5-methyl-cis,cis-muconic semialdehyde | cytosol | 1.13.11.2 | - | -
2 Hydroxymuconate semialdehyde | H2O + 2-Hydroxy-5-methyl-cis,cis-muconic semialdehyde + NAD+ → 2 H+ + 2-Hydroxy-5-methyl-cis,cis-muconate + NADH | cytosol | 1.2.1.32, 1.2.1.85 | - | -
4 oxalocrotonate tautomerase  pXylene | 2-Hydroxy-5-methyl-cis,cis-muconate → 2-oxo-5-methyl-cis-muconate | cytosol | 5.3.2.6 | - | -
4 oxalocrotonate decarboxylase p xylene | 2-oxo-5-methyl-cis-muconate + H+ → 2-Hydroxy-cis-hex-2,4-dienoate + CO2 | cytosol | 4.1.1.77 | - | -
2 oxopent 4 enoate hydratase p xylene | 2-Hydroxy-cis-hex-2,4-dienoate + H2O → 4-Hydroxy-2-oxohexanoic acid | cytosol | 4.2.1.132, 4.2.1.80 | - | -
4-hydroxy-2-oxopentanoate aldolase(p-xylene) | 4-Hydroxy-2-oxohexanoic acid → Propanal + Pyruvate | cytosol | 4.1.2, 4.1.2.n4, 4.1.3.39 | - | -
2 hydroxymuconic semi aldehyde  p xylene | H2O + 2-Hydroxy-5-methyl-cis,cis-muconic semialdehyde → 2-Hydroxy-cis-hex-2,4-dienoate + Formate + H+ | cytosol | 3.7.1.9 | - | -
Toluene monooxygenase  pWW0 | H+ + NADH + O2 + Toluene → Benzyl alcohol + H2O + NAD+ | cytosol | 1.14.13, 1.14.13. | - | -